Cell wall biosynthesis in Streptococcus agalactiae CCUG 44186
Subsystem of AGORA2 Streptococcus agalactiae CCUG 44186, a genome-scale metabolic model of Streptococcus agalactiae CCUG 44186, version 2.01. It holds 60 reactions and 34 genes.

1. R07384 (CDPEAS)
   CMP + 2 H+ + Plasmenylethanolamine ⇌ 1-Alkenyl-2-acylglycerol + CDP-ethanolamine(1-)  (cytosol)
   Genes: WP_000480024.1 or SAG0074_RS112455
   MetaNetX MNXR17268

2. CDP-glycerol polyglycerophosphate glycerophosphotransferase (CDPGLYCGPT)
   N-Acetyl-beta-D-mannosaminyl-1,4-N-acetyl-D- glucosaminyldiphosphoundecaprenol + 45 CDPglycerol ⇌ 45 CMP + 45 H+ + Prenol-45n teichoic acid  (cytosol)
   MetaNetX MNXR28650

3. D-alanine-polyphosphoribitol ligase (ALAPGPL)
   45 D-alanine + 45 ATP + Prenol-45n teichoic acid → 45 AMP + 45 H2O + 45 Diphosphate + Prenol-45n teichoic acid-alanine substituted  (cytosol)
   Genes: SAG0074_RS118635 and SAG0074_RS118645 and (dltC [WP_000351975.1] or SAG0074_RS118640) and SAG0074_RS118630
   MetaNetX MNXR28649

4. Teichoic acid D-alanine substituted export (TECAAE)
   Peptidoglycan polymer (n-1 subunits) + Prenol-45n teichoic acid-alanine substituted ⇌ glycerol teichoic acid (n=45), linked, D-ala substituted + Undecaprenyl phosphate  (cytosol)
   MetaNetX MNXR28654

5. UDP-N-acetylglucosamine:undecaprenylphosphate N-acetylglucosamine -1-phosphate transferase (ACGAMT), EC 2.7.8.33
   UDP-N-acetyl-alpha-D-glucosamine(2-) + Undecaprenyl phosphate → UMP + Undecaprenyl diphospho N-acetyl-glucosamine  (cytosol)
   Genes: SAG0074_RS119765
   MetaNetX MNXR81467

6. Minor teichoic acid synthesis (n=30) (TECA4S)
   H2O + 30 UDP-N-acetyl-D-galactosamine(2-) + 30 UDPglucose ⇌ minor teichoic acid (acetylgalactosamine glucose phosphate, n=30) + 30 UDP + 30 UMP  (cytosol)
   MetaNetX MNXR84311

7. phospho-N-acetylmuramoyl-pentapeptide-transferase (gamma-glutamate) (PAPPT2), EC 2.7.8.13
   UDP-N-acetylmuramoyl-L-alanyl-gamma-D-glutamyl-L-lysyl-D-alanyl-D-alanine + Undecaprenyl phosphate → Undecaprenyl-diphospho-N-acetylmuramoyl-L-alanyl-gamma-D-glutamyl-L-lysyl-D-alanyl-D-alanine + UMP  (cytosol)
   Genes: SAG0074_RS112455 or WP_000480024.1
   MetaNetX MNXR55822

8. UDP-N-acetylglucosamine-N-acetylmuramyl-(pentapeptide)pyrophosphoryl-undecaprenol N-acetylglucosamine transferase (UAGPT2), EC 2.4.1.227
   Undecaprenyl-diphospho-N-acetylmuramoyl-L-alanyl-gamma-D-glutamyl-L-lysyl-D-alanyl-D-alanine + UDP-N-acetyl-alpha-D-glucosamine(2-) → H+ + Undecaprenyl-diphospho-N-acetylmuramoyl-(N-acetylglucosamine)-L-alanyl-gamma-D-glutamyl-L-lysyl-D-alanyl-D-alanine + UDP  (cytosol)
   Genes: SAG0074_RS113675 or QOR44_RS02635 [WP_000516700.1]
   MetaNetX MNXR55984

9. glutamine synthetase (uaaGgla) (GLNSP2), EC 6.3.1.2
   ATP + Ammonium + Undecaprenyl-diphospho-N-acetylmuramoyl-(N-acetylglucosamine)-L-alanyl-gamma-D-glutamyl-L-lysyl-D-alanyl-D-alanine → ADP + H+ + phosphate + Undecaprenyl-diphospho-N-acetylmuramoyl-(N-acetylglucosamine)-L-alanyl-D-isoglutaminyl-L-lysyl-D-alanyl-D-alanine  (cytosol)
   Genes: SAG0074_RS118765
   MetaNetX MNXR83020

10. phospho-N-acetylmuramoyl-pentapeptide-transferase (meso-2,6-diaminopimelate) (PAPPT3), EC 2.7.8.13
   Undecaprenyl phosphate + UDP-N-acetylmuramoyl-L-alanyl-D-glutamyl-meso-2,6-diaminopimeloyl-D-alanyl-D-alanine → Undecaprenyl-diphospho-N-acetylmuramoyl-L-alanyl-D-glutamyl-meso-2,6-diaminopimeloyl-D-alanyl-D-alanine + UMP  (cytosol)
   Genes: WP_000480024.1 or SAG0074_RS112455
   MetaNetX MNXR4101

11. UDP-N-acetylglucosamine-N-acetylmuramyl-(pentapeptide)pyrophosphoryl-undecaprenol N-acetylglucosamine transferase (UAGPT3), EC 2.4.1.227
   UDP-N-acetyl-alpha-D-glucosamine(2-) + Undecaprenyl-diphospho-N-acetylmuramoyl-L-alanyl-D-glutamyl-meso-2,6-diaminopimeloyl-D-alanyl-D-alanine → H+ + Undecaprenyl-diphospho-N-acetylmuramoyl-(N-acetylglucosamine)-L-ala-D-glu-meso-2,6-diaminopimeloyl-D-ala-D-ala + UDP  (cytosol)
   Genes: QOR44_RS02635 [WP_000516700.1] or SAG0074_RS113675
   MetaNetX MNXR55985

12. glutamine synthetase (uaagmda) (GLNSP3), EC 6.3.1.2
   ATP + Ammonium + Undecaprenyl-diphospho-N-acetylmuramoyl-(N-acetylglucosamine)-L-ala-D-glu-meso-2,6-diaminopimeloyl-D-ala-D-ala → ADP + H+ + phosphate + Undecaprenyl-diphospho-N-acetylmuramoyl-(N-acetylglucosamine)-L-alanyl-D-glutaminyl-meso-2,6-diaminopimeloyl-D-alanyl-D-alanine  (cytosol)
   Genes: SAG0074_RS118765
   MetaNetX MNXR83021

13. Peptidoglycan subunit synthesis (PEPGLY)
   Peptidoglycan polymer (n-1 subunits) + H+ + Undecaprenyl-diphospho-N-acetylmuramoyl-(N-acetylglucosamine)-L-ala-D-glu-meso-2,6-diaminopimeloyl-D-ala-D-ala → Peptidoglycan polymer (n subunits) + CO2 + Undecaprenyl diphosphate  (cytosol)
   Genes: SAG0074_RS112505 or SAG0074_RS119840 or SAG0074_RS112225
   MetaNetX MNXR67415

14. undecaprenyl-diphosphatase (UDCPDP), EC 3.6.1.27
   H2O + Undecaprenyl diphosphate → H+ + phosphate + Undecaprenyl phosphate  (cytosol)
   Genes: WP_000905327.1 or SAG0074_RS119755
   MetaNetX MNXR55989

15. Teichoic acid glucose substituted export (TECAGE)
   Peptidoglycan polymer (n-1 subunits) + Prenol-45n teichoic acid-glucose substituted ⇌ glycerol teichoic acid (n=45), linked, glucose substituted + Undecaprenyl phosphate  (cytosol)
   MetaNetX MNXR28653

16. Teichoic acid unsubstituted export (TECAUE)
   Peptidoglycan polymer (n-1 subunits) + Prenol-45n teichoic acid ⇌ glycerol teichoic acid (n=45), linked, unsubstituted + Undecaprenyl phosphate  (cytosol)
   MetaNetX MNXR28652

17. Polyglycerol-phosphate alpha-glucosyltransferase (PGPGT)
   Prenol-45n teichoic acid + 45 UDPglucose ⇌ 45 H+ + Prenol-45n teichoic acid-glucose substituted + 45 UDP  (cytosol)
   MetaNetX MNXR80491

18. Ethanolamine ammonia-lyase (ETHAAL), EC 4.3.1.7
   Ethanolamine → Acetaldehyde + Ammonium  (cytosol)
   Genes: WP_000625675.1 or SAG0074_RS115850
   Rhea 15316; KEGG R00749; MetaNetX MNXR97968

19. glucosamine-1-phosphate N-acetyltransferase (G1PACT), EC 2.3.1.157
   Acetyl-CoA + D-Glucosamine 1-phosphate → N-Acetyl-D-glucosamine 1-phosphate + CoA + H+  (cytosol)
   Genes: 1105266.3.1543_5_4.peg
   MetaNetX MNXR2417

20. glutamine synthetase (uaaAgld) (GLNSP1), EC 6.3.1.2
   ATP + Ammonium + Undecaprenyl-diphospho-N-acetylmuramoyl-(N-acetylglucosamine)-L-alanyl-D-glutamyl-L-lysyl-D-alanyl-D-alanine → ADP + H+ + phosphate + Undecaprenyl-diphospho-N-acetylmuramoyl-(N-acetylglucosamine)-L-alanyl-D-glutaminyl-L-lysyl-D-alanyl-D-alanine  (cytosol)
   Genes: SAG0074_RS118765
   MetaNetX MNXR83019

21. Hexadecanoyl(palmitoyl)-glycerol-3-phosphate O-acyltransferase (HDG3PACT)
   Glycerol 3-phosphate + fa6coa,Iso-C16:0 CoA Isohexadecanoyl-CoA ⇌ 1-hexadecanoyl-sn-glycerol 3-phosphate + CoA  (cytosol)
   Genes: WP_001021321.1 or (SAG0074_RS115720 and SAG0074_RS116800)
   MetaNetX MNXR80496

22. isoheptadecanoyl-UDP-glucosyltransferase (monoglucosyl) (IHDUDPMG)
   1,2-Diisoheptadecanoyl-sn-glycerol + UDPglucose ⇌ H+ + Monoglucosyl-1,2 diisoheptadecanoylglycerol + UDP  (cytosol)
   MetaNetX MNXR80528

23. isoheptadecanoyl-UDP-glucosyltransferase (diglucosyl) (IHDUDPG)
   Monoglucosyl-1,2 diisoheptadecanoylglycerol + UDPglucose ⇌ Diglucosyl-1,2 diisoheptadecanoylglycerol + H+ + UDP  (cytosol)
   MetaNetX MNXR80519

24. isoheptadecanoyl-lipoteichoic acid synthesis (n=24), linked, unsubstituted (TECA1SI17), EC 2.7.8.12
   24 CDPglycerol + Diglucosyl-1,2 diisoheptadecanoylglycerol ⇌ 24 CMP + 24 H+ + Isoheptadecanoyllipoteichoic acid (n=24), linked, unsubstituted  (cytosol)
   MetaNetX MNXR28749

25. Isoheptadecanoyl-lipoteichoic acid synthesis n=24 linked glucose substituted (TECA2SI17)
   Isoheptadecanoyllipoteichoic acid (n=24), linked, unsubstituted + 24 UDPglucose ⇌ 24 H+ + Isoheptadecanoyllipoteichoic acid (n=24), linked, glucose substituted + 24 UDP  (cytosol)
   MetaNetX MNXR80537

26. Isoheptadecanoyl-lipoteichoic acid synthesis n=24 unlinked D-alanine substituted (TECA3SI17)
   24 D-alanine + 24 ATP + Isoheptadecanoyllipoteichoic acid (n=24), linked, unsubstituted → 24 AMP + 24 H2O + Isoheptadecanoyllipoteichoic acid (n=24), linked, D-alanine substituted + 24 Diphosphate  (cytosol)
   Genes: SAG0074_RS118645
   MetaNetX MNXR28776

27. isoheptadecanoyl-lipoteichoic acid synthesis (n=24), linked, N-acetylglucosamine substituted (TECA5SI17), EC 2.7.8.-
   Isoheptadecanoyllipoteichoic acid (n=24), linked, unsubstituted + 24 UDP-N-acetyl-alpha-D-glucosamine(2-) ⇌ 24 H+ + Isoheptadecanoyllipoteichoic acid (n=24), linked, N-acetyl-D-glucosamine + 24 UDP  (cytosol)
   Genes: SAG0074_RS119765
   MetaNetX MNXR67457

28. phosphoglucosamine mutase (PGAMT), EC 5.4.2.10
   D-Glucosamine 1-phosphate ⇌ D-Glucosamine 6-phosphate  (cytosol)
   Genes: 1105266.3.757_3.peg
   MetaNetX MNXR4183

29. Stearoyl-glycerol-3-phosphate O-acyltransferase (SGAT)
   Glycerol 3-phosphate + Stearoyl-CoA (n-C18:0CoA) → 1-octadecanoyl-sn-glycerol 3-phosphate + CoA  (cytosol)
   Genes: WP_001021321.1 or (SAG0074_RS116800 and SAG0074_RS115720)
   MetaNetX MNXR92341

30. Stearoyl-UDP-glucosyltransferase monoglucosyl (SUDPMGT)
   1,2-Diacyl-sn-glycerol (dioctadecanoyl, n-C18:0) + UDPglucose → H+ + Monoglucosyl-1,2 distearoylglycerol + UDP  (cytosol)
   MetaNetX MNXR94335

31. Stearoyl-UDP-glucosyltransferase diglucosyl (SUDPDGT)
   Monoglucosyl-1,2 distearoylglycerol + UDPglucose → Diglucosyl-1,2 distearoylglycerol + H+ + UDP  (cytosol)
   MetaNetX MNXR80518

32. stearoyl-lipoteichoic acid synthesis (n=24), linked, unsubstituted (TECA1S180), EC 2.7.8.12
   24 CDPglycerol + Diglucosyl-1,2 distearoylglycerol ⇌ 24 CMP + 24 H+ + Stearoyllipoteichoic acid (n=24), linked, unsubstituted  (cytosol)
   MetaNetX MNXR28748

33. Stearoyl-lipoteichoic acsd synthesis n=24 linked glucose substituted (TECA2S180)
   Stearoyllipoteichoic acid (n=24), linked, unsubstituted + 24 UDPglucose ⇌ 24 H+ + Stearoyllipoteichoic acid (n=24), linked, glucose substituted + 24 UDP  (cytosol)
   MetaNetX MNXR80536

34. Stearoyl-lipoteichoic acid synthesis n=24 unlinked D-alanine substituted (TECA3S180)
   24 D-alanine + 24 ATP + Stearoyllipoteichoic acid (n=24), linked, unsubstituted → 24 AMP + 24 H2O + 24 Diphosphate + Stearoyllipoteichoic acid (n=24), linked, D-alanine substituted  (cytosol)
   Genes: SAG0074_RS118645
   MetaNetX MNXR28775

35. stearoyl-lipoteichoic acid synthesis (n=24), linked, N-acetylglucosamine substituted (TECA5S180), EC 2.7.8.-
   Stearoyllipoteichoic acid (n=24), linked, unsubstituted + 24 UDP-N-acetyl-alpha-D-glucosamine(2-) ⇌ 24 H+ + Stearoyllipoteichoic acid (n=24), linked, N-acetyl-D-glucosamine + 24 UDP  (cytosol)
   Genes: SAG0074_RS119765
   MetaNetX MNXR67456

36. Tetradecanoyl-CoA(myristoyl)-glycerol-3-phosphate O-acyltransferase (TDG3PACT)
   Glycerol 3-phosphate + Tetradecanoyl-CoA (n-C14:0CoA) ⇌ 1-tetradecanoyl-sn-glycerol 3-phosphate + CoA  (cytosol)
   Genes: WP_001021321.1 or (SAG0074_RS116800 and SAG0074_RS115720)
   MetaNetX MNXR28660

37. DTDP-4-Dehydrorhamnose 3, 5-Epimerase (TDPDRE), EC 5.1.3.13
   dTDP-4-dehydro-6-deoxy-alpha-D-glucose(2-) → dTDP-4-dehydro-6-deoxy-L-mannose(2-)  (cytosol)
   Genes: SAG0074_RS119940 or WP_000139163.1
   MetaNetX MNXR74752

38. anteisoheptadecanoyl-lipoteichoic acid synthesis (n=24), linked, unsubstituted (TECA1SAI17), EC 2.7.8.12
   24 CDPglycerol + Diglucosyl-1,2 dianteisoheptadecanoylglycerol ⇌ Anteisoheptadecanoyllipoteichoic acid (n=24), linked, unsubstituted + 24 CMP + 24 H+  (cytosol)
   MetaNetX MNXR28750

39. Anteisoheptadecanoyl-lipoteichoic acid synthesis n=24 linked glucose substituted (TECA2SAI17)
   Anteisoheptadecanoyllipoteichoic acid (n=24), linked, unsubstituted + 24 UDPglucose ⇌ Anteisoheptadecanoyllipoteichoic acid (n=24), linked, glucose substituted + 24 H+ + 24 UDP  (cytosol)
   MetaNetX MNXR80538

40. Anteisoheptadecanoyl-lipoteichoic acid synthesis n=24 unlinked D-alanine substituted (TECA3SAI17)
   Anteisoheptadecanoyllipoteichoic acid (n=24), linked, unsubstituted + 24 D-alanine + 24 ATP → Anteisoheptadecanoyllipoteichoic acid (n=24), linked, D-alanine substituted + 24 AMP + 24 H2O + 24 Diphosphate  (cytosol)
   Genes: SAG0074_RS118645
   MetaNetX MNXR28777

41. anteisoheptadecanoyl-lipoteichoic acid synthesis (n=24), linked, N-acetylglucosamine substituted (TECA5SAI17), EC 2.7.8.-
   Anteisoheptadecanoyllipoteichoic acid (n=24), linked, unsubstituted + 24 UDP-N-acetyl-alpha-D-glucosamine(2-) ⇌ Anteisoheptadecanoyllipoteichoic acid (n=24), linked, N-acetyl-D-glucosamine + 24 H+ + 24 UDP  (cytosol)
   Genes: SAG0074_RS119765
   MetaNetX MNXR67458

42. Myristoyl-lipoteichoic acid synthesis n=24 unlinked D-alanine substituted (TECA3S140)
   24 D-alanine + 24 ATP + Myristoyllipoteichoic acid (n=24), linked, unsubstituted → 24 AMP + 24 H2O + Myristoyllipoteichoic acid (n=24), linked, D-alanine substituted + 24 Diphosphate  (cytosol)
   Genes: SAG0074_RS118645
   MetaNetX MNXR94336

43. Palmitoyl-lipoteichoic acid synthesis n=24 unlinked D-alanine substituted (TECA3S160)
   24 D-alanine + 24 ATP + Palmitoyllipoteichoic acid (n=24), linked, unsubstituted → 24 AMP + 24 H2O + Palmitoyllipoteichoic acid (n=24), linked, D-alanine substituted + 24 Diphosphate  (cytosol)
   Genes: SAG0074_RS118645
   MetaNetX MNXR28773

44. Anteisopentadecanoyl-lipoteichoic acid synthesis n=24 unlinked D-alanine substituted (TECA3SAI15)
   Anteisopentadecanoyllipoteichoic acid (n=24), linked, unsubstituted + 24 D-alanine + 24 ATP → Anteisopentadecanoyllipoteichoic acid (n=24), linked, D-alanine substituted + 24 AMP + 24 H2O + 24 Diphosphate  (cytosol)
   Genes: SAG0074_RS118645
   MetaNetX MNXR80543

45. Isotetradecanoyl-lipoteichoic acid synthesis n=24 unlinked D-alanine substituted (TECA3SI14)
   24 D-alanine + 24 ATP + Isotetradecanoyllipoteichoic acid (n=24), linked, unsubstituted → 24 AMP + 24 H2O + Isotetradecanoyllipoteichoic acid (n=24), linked, D-alanine substituted + 24 Diphosphate  (cytosol)
   Genes: SAG0074_RS118645
   MetaNetX MNXR28778

46. Isopentadecanoyl-lipoteichoic acid synthesis n=24 unlinked D-alanine substituted (TECA3SI15)
   24 D-alanine + 24 ATP + Isopentadecanoyllipoteichoic acid (n=24), linked, unsubstituted → 24 AMP + 24 H2O + Isopentadecanoyllipoteichoic acid (n=24), linked, D-alanine substituted + 24 Diphosphate  (cytosol)
   Genes: SAG0074_RS118645
   MetaNetX MNXR28779

47. Isohexadecanoyl-lipoteichoic acid synthesis n=24 unlinked D-alanine substituted (TECA3SI16)
   24 D-alanine + 24 ATP + Isohexadecanoyllipoteichoic acid (n=24), linked, unsubstituted → 24 AMP + 24 H2O + Isohexadecanoyllipoteichoic acid (n=24), linked, D-alanine substituted + 24 Diphosphate  (cytosol)
   Genes: SAG0074_RS118645
   MetaNetX MNXR28781

48. myristoyl-lipoteichoic acid synthesis (n=24), linked, N-acetylglucosamine substituted (TECA5S140), EC 2.7.8.-
   Myristoyllipoteichoic acid (n=24), linked, unsubstituted + 24 UDP-N-acetyl-alpha-D-glucosamine(2-) ⇌ 24 H+ + Myristoyllipoteichoic acid (n=24), linked, N-acetyl-D-glucosamine + 24 UDP  (cytosol)
   Genes: SAG0074_RS119765
   MetaNetX MNXR67455

49. palmitoyl-lipoteichoic acid synthesis (n=24), linked, N-acetylglucosamine substituted (TECA5S160), EC 2.7.8.-
   Palmitoyllipoteichoic acid (n=24), linked, unsubstituted + 24 UDP-N-acetyl-alpha-D-glucosamine(2-) ⇌ 24 H+ + Palmitoyllipoteichoic acid (n=24), linked, N-acetyl-D-glucosamine + 24 UDP  (cytosol)
   Genes: SAG0074_RS119765
   MetaNetX MNXR67454

50. anteisopentadecanoyl-lipoteichoic acid synthesis (n=24), linked, N-acetylglucosamine substituted (TECA5SAI15), EC 2.7.8.-
   Anteisopentadecanoyllipoteichoic acid (n=24), linked, unsubstituted + 24 UDP-N-acetyl-alpha-D-glucosamine(2-) ⇌ Anteisopentadecanoyllipoteichoic acid (n=24), linked, N-acetyl-D-glucosamine + 24 H+ + 24 UDP  (cytosol)
   Genes: SAG0074_RS119765
   MetaNetX MNXR67461

51. isotetradecanoyl-lipoteichoic acid synthesis (n=24), linked, N-acetylglucosamine substituted (TECA5SI14), EC 2.7.8.-
   Isotetradecanoyllipoteichoic acid (n=24), linked, unsubstituted + 24 UDP-N-acetyl-alpha-D-glucosamine(2-) ⇌ 24 H+ + Isotetradecanoyllipoteichoic acid (n=24), linked, N-acetyl-D-glucosamine + 24 UDP  (cytosol)
   Genes: SAG0074_RS119765
   MetaNetX MNXR67459

52. isopentadecanoyl-lipoteichoic acid synthesis (n=24), linked, N-acetylglucosamine substituted (TECA5SI15), EC 2.7.8.-
   Isopentadecanoyllipoteichoic acid (n=24), linked, unsubstituted + 24 UDP-N-acetyl-alpha-D-glucosamine(2-) ⇌ 24 H+ + Isopentadecanoyllipoteichoic acid (n=24), linked, N-acetyl-D-glucosamine + 24 UDP  (cytosol)
   Genes: SAG0074_RS119765
   MetaNetX MNXR67460

53. isohexadecanoyl-lipoteichoic acid synthesis (n=24), linked, N-acetylglucosamine substituted (TECA5SI16), EC 2.7.8.-
   Isohexadecanoyllipoteichoic acid (n=24), linked, unsubstituted + 24 UDP-N-acetyl-alpha-D-glucosamine(2-) ⇌ 24 H+ + Isohexadecanoyllipoteichoic acid (n=24), linked, N-acetyl-D-glucosamine + 24 UDP  (cytosol)
   Genes: SAG0074_RS119765
   MetaNetX MNXR67462

54. UDP-N-acetylenolpyruvoylglucosamine reductase (UAPGR), EC 1.1.1.158
   H+ + NADPH + UDP-N-acetyl-3-O-(1-carboxyvinyl)-D-glucosamine → NADP+ + UDP-N-acetylmuramate  (cytosol)
   Genes: SAG0074_RS117000 or murB [WP_000598027.1]
   MetaNetX MNXR55988

55. UDP-N-acetylmuramoyl-L-alanine synthetase (UAMAS), EC 6.3.2.8
   L-alanine + ATP + UDP-N-acetylmuramate → ADP + H+ + phosphate + UDP-N-acetylmuramoyl-L-alanine  (cytosol)
   Genes: SAG0074_RS119450
   MetaNetX MNXR55986

56. UDP-N-acetylmuramoyl-L-alanyl-D-glutamate synthetase (UAMAGS), EC 6.3.2.9
   ATP + D-Glutamate + UDP-N-acetylmuramoyl-L-alanine → ADP + H+ + phosphate + UDP-N-acetylmuramoyl-L-alanyl-D-glutamate  (cytosol)
   Genes: WP_000849678.1 or SAG0074_RS113680
   MetaNetX MNXR5205

57. UDP-N-acetylmuramoyl-L-alanyl-D-glutamate:L-lysine ligase (AMAGLL)
   ATP + L-lysine + UDP-N-acetylmuramoyl-L-alanyl-D-glutamate ⇌ ADP + H+ + phosphate + UDP-N-acetylmuramoyl-L-alanyl-alpha-D-glutamyl-L-lysine  (cytosol)
   Genes: WP_000412418.1 or SAG0074_RS111675

58. UDP-N-acetylmuramoyl-L-alanyl-D-glutamyl-meso-2,6-diaminopimelate synthetase (UAAGDS), EC 6.3.2.13
   meso-2,6-Diaminoheptanedioate + ATP + UDP-N-acetylmuramoyl-L-alanyl-D-glutamate → ADP + H+ + phosphate + UDP-N-acetylmuramoyl-L-alanyl-D-gamma-glutamyl-meso-2,6-diaminopimelate  (cytosol)
   Genes: WP_000628277.1
   MetaNetX MNXR5186

59. UDP-N-acetylmuramoyl-L-alanyl-D-glutamyl-meso-2,6-diaminopimeloyl-D-alanyl-D-alanine synthetase (UGMDDS), EC 6.3.2.15
   D-Alanyl-D-alanine + ATP + UDP-N-acetylmuramoyl-L-alanyl-D-gamma-glutamyl-meso-2,6-diaminopimelate → ADP + H+ + phosphate + UDP-N-acetylmuramoyl-L-alanyl-D-glutamyl-meso-2,6-diaminopimeloyl-D-alanyl-D-alanine  (cytosol)
   MetaNetX MNXR5251

60. Undecaprenyl diphosphate synthase (UDCPDPS), EC 2.5.1.31
   Farnesyl diphosphate + 8 Isopentenyl diphosphate → 8 Diphosphate + Undecaprenyl diphosphate  (cytosol)
   Genes: SAG0074_RS115220
   MetaNetX MNXR55990